# Cardiolipin Biosynthesis CL(18:1(11Z)/18:1(9Z)/18:2(9Z,12Z)/20:4(5Z,8Z,11Z,14Z)) (SMP0094098, PW095119)

Organism: Rattus norvegicus
Category: Metabolic

## Summary
Cardiolipin (CL) is an important component of the inner mitochondrial membrane where it constitutes about 20% of the total lipid composition. It is essential for the optimal function of numerous enzymes that are involved in mitochondrial energy metabolism (Wikipedia). Cardiolipin biosynthesis occurs mainly in the mitochondria, but there also exists an alternative synthesis route for CDP-diacylglycerol that takes place in the endoplasmic reticulum. This second route may supplement this pathway. All membrane-localized enzymes are coloured dark green in the image. First, dihydroxyacetone phosphate (or glycerone phosphate) from glycolysis is used by the cytosolic enzyme glycerol-3-phosphate dehydrogenase [NAD(+)] to synthesize sn-glycerol 3-phosphate. Second, the mitochondrial outer membrane enzyme glycerol-3-phosphate acyltransferase esterifies an acyl-group to the sn-1 position of sn-glycerol 3-phosphate to form 1-acyl-sn-glycerol 3-phosphate (lysophosphatidic acid or LPA). Third, the enzyme 1-acyl-sn-glycerol-3-phosphate acyltransferase converts LPA into phosphatidic acid (PA or 1,2-diacyl-sn-glycerol 3-phosphate) by esterifying an acyl-group to the sn-2 position of the glycerol backbone. PA is then transferred to the inner mitochondrial membrane to continue cardiolipin synthesis. Fourth, magnesium-dependent phosphatidate cytidylyltransferase catalyzes the conversion of PA into CDP-diacylglycerol. Fifth, CDP-diacylglycerol--glycerol-3-phosphate 3-phosphatidyltransferase synthesizes phosphatidylglycerophosphate (PGP). Sixth, phosphatidylglycerophosphatase and protein-tyrosine phosphatase dephosphorylates PGP to form phosphatidylglycerol (PG). Last, cardiolipin synthase catalyzes the synthesis of cardiolipin by transferring a phosphatidyl group from a second CDP-diacylglycerol to PG. It requires a divalent metal cation cofactor.

## Reactions
1. NADH + Dihydroxyacetone phosphate + Hydrogen Ion => NAD + Glycerol 3-phosphate; catalyst: Glycerol-3-phosphate dehydrogenase [NAD(+)], cytoplasmic (Gpd1l)
2. Glycerol 3-phosphate + cis-Vaccenoyl-CoA => Coenzyme A + LPA(18:1(11Z)/0:0); catalyst: Glycerol-3-phosphate acyltransferase 2, mitochondrial (Gpat2)
3. Oleoyl-CoA + LPA(18:1(11Z)/0:0) => Coenzyme A + PA(18:1(11Z)/18:1(9Z)); catalyst: 1-acylglycerol-3-phosphate O-acyltransferase 1
4. Transport: PA(18:1(11Z)/18:1(9Z)) [Mitochondrial Outer Membrane] => PA(18:1(11Z)/18:1(9Z)) [Mitochondrial Inner Membrane]
5. Cytidine triphosphate + PA(18:1(11Z)/18:1(9Z)) => CDP-DG(18:1(11Z)/18:1(9Z)) + Pyrophosphate; catalyst: Phosphatidate cytidylyltransferase (Cds2); EC 2.7.7.41
6. CDP-DG(18:1(11Z)/18:1(9Z)) + Glycerol 3-phosphate => Cytidine monophosphate + PGP(18:1(11Z)/18:1(9Z)); catalyst: CDP-diacylglycerol--glycerol-3-phosphate 3-phosphatidyltransferase (Pgs1); EC 2.7.8.5
7. PGP(18:1(11Z)/18:1(9Z)) + Water => PG(18:1(11Z)/18:1(9Z)) + Phosphate; catalyst: Phosphatidylglycerophosphatase and protein-tyrosine phosphatase 1 (Ptpmt1)
8. CDP-DG(18:2(9Z,12Z)/20:4(5Z,8Z,11Z,14Z)) + PG(18:1(11Z)/18:1(9Z)) => Cytidine monophosphate + CL(18:1(11Z)/18:1(9Z)/18:2(9Z,12Z)/20:4(5Z,8Z,11Z,14Z)); catalyst: Cardiolipin synthase (CMP-forming) (Crls1)

## Linked pathways
Glycolysis via Dihydroxyacetone phosphate

## Proteins
Phosphatidate cytidylyltransferase (Cds2, G3V8W2); Phosphatidylglycerophosphatase and protein-tyrosine phosphatase 1 (Ptpmt1, G3V7B6); CDP-diacylglycerol--glycerol-3-phosphate 3-phosphatidyltransferase (Pgs1, D4A5W8); Cardiolipin synthase (CMP-forming) (Crls1, Q5U2V5); Glycerol-3-phosphate dehydrogenase [NAD(+)] (Gpd1l, D3ZAP9); Glycerol-3-phosphate acyltransferase 2, mitochondrial (Gpat2, D3ZI76); 1-acylglycerol-3-phosphate O-acyltransferase 1

## Metabolites
CDP-DG(18:1(11Z)/18:1(9Z)); CDP-DG(18:2(9Z,12Z)/20:4(5Z,8Z,11Z,14Z)); CL(18:1(11Z)/18:1(9Z)/18:2(9Z,12Z)/20:4(5Z,8Z,11Z,14Z)); Coenzyme A; Cytidine monophosphate; Cytidine triphosphate; Dihydroxyacetone phosphate; Glycerol 3-phosphate; Hydrogen Ion; LPA(18:1(11Z)/0:0); NAD; NADH; Oleoyl-CoA; PA(18:1(11Z)/18:1(9Z)); PG(18:1(11Z)/18:1(9Z)); PGP(18:1(11Z)/18:1(9Z)); Phosphate; Pyrophosphate; Water; cis-Vaccenoyl-CoA